1316408.3 (emmamglass/Bacterial_Pathogens_GENRE_Database): Fructose and mannose metabolism
Organism: Streptococcus sp. HSISM1
9 reactions and 20 genes.
The model file names no subsystems; reactions are grouped by the subsystem or pathway that their identifiers have in BiGG, VMH, KEGG or MetaCyc, so a group may be only a fragment of its pathway.
Gene identifiers with a prefix, such as ssq:SSUD9_0469, appear to be sequence matches in KEGG and can belong to other species.

1. Protein-N(pai)-phosphohistidine:sugar N(pai)-phosphotransferase, EC 2.7.1.69
   beta-D-Mannose + Protein N-pros-phosphohistidine ⇌ D-mannose-6-phosphate + Protein histidine  (cytosol)
   Genes: ssq:SSUD9_0469 or scp:HMPREF0833_11959 or scp:HMPREF0833_11519 or slq:M495_21515 or scp:HMPREF0833_11958 or scp:HMPREF0833_11521 or scf:Spaf_0167 or scf:Spaf_0311 or lzh:D1B17_12095 or scp:HMPREF0833_11520

2. D-mannose-6-phosphate aldose-ketose-isomerase, EC 5.3.1.8
   D-mannose-6-phosphate ⇌ 6-O-phosphonato-beta-D-fructofuranose  (cytosol)
   Genes: scf:Spaf_1675

3. ATP:D-fructose 6-phosphotransferase, EC 2.7.1.1, 2.7.1.4
   D-Fructose + ATP ⇌ 6-O-phosphonato-beta-D-fructofuranose + ADP + H+  (cytosol)
   Genes: scp:HMPREF0833_11117

4. Protein-N(pai)-phosphohistidine:sugar N(pai)-phosphotransferase, EC 2.7.1.69
   D-Fructose + Protein N-pros-phosphohistidine ⇌ D-fructose-1-phosphate + Protein histidine  (cytosol)
   Genes: sig:N596_02765 or scp:HMPREF0833_10590 or ssa:SSA_0222

5. D-Fructose 1-phosphate D-glyceraldehyde-3-phosphate-lyase, EC 4.1.2.13
   D-fructose-1-phosphate ⇌ D-Glyceraldehyde + Glycerone-phosphate  (cytosol)
   Genes: scp:HMPREF0833_11893

6. Fructose-1-Phosphate Kinase, EC 2.7.1.56
   ATP + D-fructose-1-phosphate ⇌ ADP + H+ + D-fructose-1,6-bisphosphate  (cytosol)
   Genes: scf:Spaf_1160

7. Protein-N(pai)-phosphohistidine:sugar N(pai)-phosphotransferase, EC 2.7.1.69
   D-Mannitol + Protein N-pros-phosphohistidine ⇌ 1-O-phosphonato-D-mannitol + Protein histidine  (cytosol)
   Genes: dat:HRM2_08670

8. beta-D-Fructan fructohydrolase, EC 3.2.1.80
   Levan + H2O ⇌ D-Fructose  (cytosol)
   Genes: smc:SmuNN2025_0064

9. Mannose-1-Phosphate Guanylyltransferase, EC 2.7.7.13
   D-Mannose1-phosphate + GTP → PPi + GDP-mannose  (cytosol)
   Genes: ful:C4N20_04100